Rectum.out.p_ctg.gfa.seq.fa.len.circular.fa.122 (ParkinsonLab/ChickenGIT_modeling): even iso-branched-chain fatty acid biosynthesis
Organism: an organism or community that the file does not name
53 reactions and 7 genes.

reaction | equation | compartment | EC | gene rule | PMID
rxn05324_c0: Dodecanoyl-[acyl-carrier protein]:malonyl-CoA C-acyltransferase(decarboxylating, oxoacyl- and enoyl-reducing) | H+ + NADH + (2E)-Dodecenoyl-[acp] => NAD + Dodecanoyl-ACP | cytosol | 2.3.1.85, 2.3.1.86 | Rectum_out_p_ctg_gfa_seq_fa_len_circular_1064524_1063010 or Rectum_out_p_ctg_gfa_seq_fa_len_circular_327623_328285 or Rectum_out_p_ctg_gfa_seq_fa_len_circular_334841_335593 | -
rxn05345_c0: dodecanoyl-[acyl-carrier-protein]:malonyl-[acyl-carrier-protein] C-acyltransferase (decarboxylating) | H+ + Dodecanoyl-ACP + Malonyl-acyl-carrierprotein- => CO2 + 3-oxotetradecanoyl-acp + ACP | cytosol | 2.3.1.179, 2.3.1.41 | Rectum_out_p_ctg_gfa_seq_fa_len_circular_1064524_1063010 or Rectum_out_p_ctg_gfa_seq_fa_len_circular_325554_326378 or Rectum_out_p_ctg_gfa_seq_fa_len_circular_327623_328285 or Rectum_out_p_ctg_gfa_seq_fa_len_circular_328509_329732 | -
rxn06556_c0: Dodecanoyl-[acyl-carrier-protein] hydrolase | H2O + Dodecanoyl-ACP => H+ + ACP + ddca | cytosol | 3.1.2.21 | Rectum_out_p_ctg_gfa_seq_fa_len_circular_729033_731339 | -
rxn05329_c0: (3R)-3-Hydroxybutanoyl-[acyl-carrier-protein] hydro-lyase | (R)-3-Hydroxybutanoyl-[acyl-carrier protein] => H2O + But-2-enoyl-[acyl-carrier protein] | cytosol | 4.2.1.59, 4.2.1.58, 4.2.1.60, 4.2.1.61 | - | -
rxn05322_c0: Butyryl-[acyl-carrier protein]:malonyl-CoA C-acyltransferase(decarboxylating, oxoacyl- and enoyl-reducing) | H+ + NADH + But-2-enoyl-[acyl-carrier protein] => NAD + Butyryl-ACP | cytosol | 2.3.1.85, 2.3.1.86 | Rectum_out_p_ctg_gfa_seq_fa_len_circular_1064524_1063010 or Rectum_out_p_ctg_gfa_seq_fa_len_circular_327623_328285 or Rectum_out_p_ctg_gfa_seq_fa_len_circular_334841_335593 | -
rxn05346_c0: butyryl-[acyl-carrier protein]:malonyl-[acyl-carrier-protein] C-acyltransferase (decarboxylating) | H+ + Butyryl-ACP + Malonyl-acyl-carrierprotein- => CO2 + 3-Oxohexanoyl-[acp] + ACP | cytosol | 2.3.1.179, 2.3.1.41 | Rectum_out_p_ctg_gfa_seq_fa_len_circular_1064524_1063010 or Rectum_out_p_ctg_gfa_seq_fa_len_circular_325554_326378 or Rectum_out_p_ctg_gfa_seq_fa_len_circular_327623_328285 or Rectum_out_p_ctg_gfa_seq_fa_len_circular_328509_329732 | -
rxn05353_c0: Butyryl-[acyl-carrier protein]:malonyl-CoA C-acyltransferase(decarboxylating, oxoacyl- and enoyl-reducing and thioester-hydrolysing) | H+ + NADPH + But-2-enoyl-[acyl-carrier protein] => NADP + Butyryl-ACP | cytosol | 1.3.1.39, 1.3.1.10 | Rectum_out_p_ctg_gfa_seq_fa_len_circular_334844_335593 | -
rxn07981_c0: 3-hydroxyacyl-[acyl-carrier-protein] dehydratase (n-C4:0) | (R)-3-Hydroxyacyl-[acyl-carrier protein] <=> H2O + But-2-enoyl-[acyl-carrier protein] | cytosol | 4.2.1.59, 4.2.1.58, 4.2.1.60, 4.2.1.61 | - | -
rxn05330_c0: (3R)-3-Hydroxybutanoyl-[acyl-carrier-protein] hydro-lyase | D-3-Hydroxyhexanoyl-[acp] <=> H2O + (2E)-Hexenoyl-[acp] | cytosol | 2.3.1.85, 2.3.1.86 | Rectum_out_p_ctg_gfa_seq_fa_len_circular_1064524_1063010 or Rectum_out_p_ctg_gfa_seq_fa_len_circular_327623_328285 | -
rxn05326_c0: Hexanoyl-[acyl-carrier protein]:malonyl-CoA C-acyltransferase(decarboxylating, oxoacyl- and enoyl-reducing) | H+ + NADH + (2E)-Hexenoyl-[acp] => NAD + Hexanoyl-ACP | cytosol | 2.3.1.85, 2.3.1.86 | Rectum_out_p_ctg_gfa_seq_fa_len_circular_1064524_1063010 or Rectum_out_p_ctg_gfa_seq_fa_len_circular_327623_328285 or Rectum_out_p_ctg_gfa_seq_fa_len_circular_334841_335593 | -
rxn05350_c0: hexanoyl-[acyl-carrier protein]:malonyl-[acyl-carrier-protein] C-acyltransferase (decarboxylating) | H+ + Hexanoyl-ACP + Malonyl-acyl-carrierprotein- => CO2 + 3-oxooctanoyl-acp + ACP | cytosol | 2.3.1.179, 2.3.1.41 | Rectum_out_p_ctg_gfa_seq_fa_len_circular_1064524_1063010 or Rectum_out_p_ctg_gfa_seq_fa_len_circular_325554_326378 or Rectum_out_p_ctg_gfa_seq_fa_len_circular_327623_328285 or Rectum_out_p_ctg_gfa_seq_fa_len_circular_328509_329732 | -
rxn05357_c0: Hexanoyl-[acyl-carrier protein]:oxoacyl- and enoyl-reducing and thioester-hydrolysing) | H+ + NADPH + (2E)-Hexenoyl-[acp] => NADP + Hexanoyl-ACP | cytosol | 2.3.1.86, 2.3.1.85 | Rectum_out_p_ctg_gfa_seq_fa_len_circular_327623_328285 or Rectum_out_p_ctg_gfa_seq_fa_len_circular_334844_335593 | -
rxn05332_c0: (3R)-3-Hydroxypalmitoyl-[acyl-carrier-protein] hydro-lyase | R-3-hydroxypalmitoyl-acyl-carrierprotein- <=> H2O + (2E)-Hexadecenoyl-[acp] | cytosol | 2.3.1.85, 2.3.1.86 | Rectum_out_p_ctg_gfa_seq_fa_len_circular_1064524_1063010 or Rectum_out_p_ctg_gfa_seq_fa_len_circular_327623_328285 | -
rxn05328_c0: Hexadecanoyl-[acyl-carrier protein]:malonyl-CoA C-acyltransferase(decarboxylating, oxoacyl- and enoyl-reducing) | H+ + NADH + (2E)-Hexadecenoyl-[acp] => NAD + hexadecanoyl-acp | cytosol | 2.3.1.85, 2.3.1.86 | Rectum_out_p_ctg_gfa_seq_fa_len_circular_1064524_1063010 or Rectum_out_p_ctg_gfa_seq_fa_len_circular_327623_328285 or Rectum_out_p_ctg_gfa_seq_fa_len_circular_334841_335593 | -
rxn05354_c0: Hexadecanoyl-[acyl-carrier protein:malonyl-CoA C-acyltransferase(decarboxylating, oxoacyl- and enoyl-reducing and thioester-hydrolysing) | H+ + NADPH + (2E)-Hexadecenoyl-[acp] => NADP + hexadecanoyl-acp | cytosol | 2.3.1.86, 2.3.1.85 | Rectum_out_p_ctg_gfa_seq_fa_len_circular_327623_328285 or Rectum_out_p_ctg_gfa_seq_fa_len_circular_334844_335593 | -
rxn08392_c0: trans hexadecenoyl-[acp] reductase | H+ + NADH + (2E)-Hexadecenoyl-[acp] => NAD + Palmitoyl-ACP | cytosol | 1.3.1.9 | Rectum_out_p_ctg_gfa_seq_fa_len_circular_334841_335593 | -
rxn08393_c0: trans hexadecenoyl-[acp] reductase (NADPH, B-specific) | H+ + NADPH + (2E)-Hexadecenoyl-[acp] <=> NADP + Palmitoyl-ACP | cytosol | 1.3.1.10, 1.3.1.104, 1.3.1.39 | Rectum_out_p_ctg_gfa_seq_fa_len_circular_334844_335593 | -
rxn05333_c0: (3R)-3-Hydroxybutanoyl-[acyl-carrier-protein] hydro-lyase | (R)-3-Hydroxydecanoyl-[acyl-carrier protein] <=> H2O + (2E)-Decenoyl-[acp] | cytosol | 2.3.1.85, 2.3.1.86 | Rectum_out_p_ctg_gfa_seq_fa_len_circular_1064524_1063010 or Rectum_out_p_ctg_gfa_seq_fa_len_circular_327623_328285 | -
rxn05327_c0: Decanoyl-[acyl-carrier protein]:malonyl-CoA C-acyltransferase(decarboxylating, oxoacyl- and enoyl-reducing) | H+ + NADH + (2E)-Decenoyl-[acp] => NAD + Decanoyl-ACP | cytosol | 2.3.1.85, 2.3.1.86 | Rectum_out_p_ctg_gfa_seq_fa_len_circular_1064524_1063010 or Rectum_out_p_ctg_gfa_seq_fa_len_circular_327623_328285 or Rectum_out_p_ctg_gfa_seq_fa_len_circular_334841_335593 | -
rxn05348_c0: Decanoyl-[acyl-carrier protein]:malonyl-[acyl-carrier-protein] C-acyltransferase (decarboxylating) | H+ + Decanoyl-ACP + Malonyl-acyl-carrierprotein- => CO2 + 3-oxododecanoyl-acp + ACP | cytosol | 2.3.1.179, 2.3.1.41 | Rectum_out_p_ctg_gfa_seq_fa_len_circular_1064524_1063010 or Rectum_out_p_ctg_gfa_seq_fa_len_circular_325554_326378 or Rectum_out_p_ctg_gfa_seq_fa_len_circular_327623_328285 or Rectum_out_p_ctg_gfa_seq_fa_len_circular_328509_329732 | -
rxn08433_c0: fatty-acyl-ACP hydrolase | H2O + Decanoyl-ACP => H+ + ACP + Decanoate | cytosol | 3.1.2.14 | - | -
rxn05356_c0: Decanoyl-[acyl-carrier protein]:malonyl-CoA C-acyltransferase(decarboxylating, oxoacyl- and enoyl-reducing and thioester-hydrolysing) | H+ + NADPH + (2E)-Decenoyl-[acp] => NADP + Decanoyl-ACP | cytosol | 2.3.1.86, 2.3.1.85 | Rectum_out_p_ctg_gfa_seq_fa_len_circular_327623_328285 or Rectum_out_p_ctg_gfa_seq_fa_len_circular_334844_335593 | -
rxn05334_c0: (3R)-3-Hydroxybutanoyl-[acyl-carrier-protein] hydro-lyase | (R)-3-Hydroxyoctanoyl-[acyl-carrier protein] => H2O + (2E)-Octenoyl-[acp] | cytosol | 2.3.1.85, 2.3.1.86 | Rectum_out_p_ctg_gfa_seq_fa_len_circular_1064524_1063010 or Rectum_out_p_ctg_gfa_seq_fa_len_circular_327623_328285 | -
rxn05325_c0: Octanoyl-[acyl-carrier protein]:malonyl-CoA C-acyltransferase(decarboxylating, oxoacyl- and enoyl-reducing) | H+ + NADH + (2E)-Octenoyl-[acp] => NAD + Octanoyl-ACP | cytosol | 2.3.1.85, 2.3.1.86 | Rectum_out_p_ctg_gfa_seq_fa_len_circular_1064524_1063010 or Rectum_out_p_ctg_gfa_seq_fa_len_circular_327623_328285 or Rectum_out_p_ctg_gfa_seq_fa_len_circular_334841_335593 | -
rxn05343_c0: Octanoyl-[acyl-carrier protein]:malonyl-[acyl-carrier-protein] C-acyltransferase (decarboxylating) | H+ + Octanoyl-ACP + Malonyl-acyl-carrierprotein- => CO2 + 3-oxodecanoyl-acp + ACP | cytosol | 2.3.1.179, 2.3.1.41 | Rectum_out_p_ctg_gfa_seq_fa_len_circular_1064524_1063010 or Rectum_out_p_ctg_gfa_seq_fa_len_circular_325554_326378 or Rectum_out_p_ctg_gfa_seq_fa_len_circular_327623_328285 or Rectum_out_p_ctg_gfa_seq_fa_len_circular_328509_329732 | -
rxn08438_c0: fatty-acyl-ACP hydrolase | H2O + Octanoyl-ACP => H+ + ACP + octanoate | cytosol | 3.1.2.14 | - | -
rxn05352_c0: Octanoyl-[acyl-carrier protein]:malonyl-CoA C-acyltransferase(decarboxylating, oxoacyl- and enoyl-reducing and thioester-hydrolysing) | H+ + NADPH + (2E)-Octenoyl-[acp] => NADP + Octanoyl-ACP | cytosol | 2.3.1.86, 2.3.1.85 | Rectum_out_p_ctg_gfa_seq_fa_len_circular_327623_328285 or Rectum_out_p_ctg_gfa_seq_fa_len_circular_334844_335593 | -
rxn05335_c0: (3R)-3-Hydroxypalmitoyl-[acyl-carrier-protein] hydro-lyase | HMA <=> H2O + (2E)-Tetradecenoyl-[acp] | cytosol | 2.3.1.85, 2.3.1.86 | Rectum_out_p_ctg_gfa_seq_fa_len_circular_1064524_1063010 or Rectum_out_p_ctg_gfa_seq_fa_len_circular_327623_328285 | -
rxn05323_c0: Tetradecanoyl-[acyl-carrier protein]:malonyl-CoA C-acyltransferase(decarboxylating, oxoacyl- and enoyl-reducing) | H+ + NADH + (2E)-Tetradecenoyl-[acp] => NAD + Myristoyl-ACP | cytosol | 2.3.1.85, 2.3.1.86 | Rectum_out_p_ctg_gfa_seq_fa_len_circular_1064524_1063010 or Rectum_out_p_ctg_gfa_seq_fa_len_circular_327623_328285 or Rectum_out_p_ctg_gfa_seq_fa_len_circular_334841_335593 | -
rxn05344_c0: Tetradecanoyl-[acyl-carrier protein]:malonyl-[acyl-carrier-protein] C-acyltransferase (decarboxylating) | H+ + Myristoyl-ACP + Malonyl-acyl-carrierprotein- => CO2 + 3-oxohexadecanoyl-acp + ACP | cytosol | 2.3.1.179, 2.3.1.41 | Rectum_out_p_ctg_gfa_seq_fa_len_circular_1064524_1063010 or Rectum_out_p_ctg_gfa_seq_fa_len_circular_325554_326378 or Rectum_out_p_ctg_gfa_seq_fa_len_circular_327623_328285 or Rectum_out_p_ctg_gfa_seq_fa_len_circular_328509_329732 | -
rxn08434_c0: fatty-acyl-ACP hydrolase | H2O + Myristoyl-ACP => H+ + ACP + Myristic acid | cytosol | 3.1.2.14 | - | -
rxn05351_c0: Tetradecanoyl-[acyl-carrier protein]:malonyl-CoA C-acyltransferase(decarboxylating, oxoacyl- and enoyl-reducing and thioester-hydrolysing) | H+ + NADPH + (2E)-Tetradecenoyl-[acp] => NADP + Myristoyl-ACP | cytosol | 2.3.1.86, 2.3.1.85 | Rectum_out_p_ctg_gfa_seq_fa_len_circular_327623_328285 or Rectum_out_p_ctg_gfa_seq_fa_len_circular_334844_335593 | -
rxn05347_c0: Acyl-[acyl-carrier-protein]:malonyl-[acyl-carrier-protein] C-acyltransferase (decarboxylating) | H+ + Malonyl-acyl-carrierprotein- + Acetyl-ACP => CO2 + Acetoacetyl-ACP + ACP | cytosol | 2.3.1.179, 2.3.1.41 | Rectum_out_p_ctg_gfa_seq_fa_len_circular_1064524_1063010 or Rectum_out_p_ctg_gfa_seq_fa_len_circular_325554_326378 or Rectum_out_p_ctg_gfa_seq_fa_len_circular_327623_328285 or Rectum_out_p_ctg_gfa_seq_fa_len_circular_328509_329732 | -
rxn05355_c0: Dodecanoyl-[acyl-carrier protein]: malonyl-CoA C-acyltransferase(decarboxylating, oxoacyl- and enoyl-reducing and thioester-hydrolysing) | H+ + NADPH + (2E)-Dodecenoyl-[acp] => NADP + Dodecanoyl-ACP | cytosol | 2.3.1.86, 2.3.1.85 | Rectum_out_p_ctg_gfa_seq_fa_len_circular_327623_328285 or Rectum_out_p_ctg_gfa_seq_fa_len_circular_334844_335593 | -
rxn05994_c0: acyl-[acyl-carrier-protein]:NAD+ oxidoreductase | H+ + NADH + trans-2,3-Dehydroacyl-[acyl-carrier protein] => NAD + Acyl-[acyl-carrier protein] | cytosol | 1.3.1.9 | Rectum_out_p_ctg_gfa_seq_fa_len_circular_334841_335593 | -
rxn05995_c0: Acyl-[acyl-carrier protein]:NADP+ oxidoreductase (A-specific) | H+ + NADPH + trans-2,3-Dehydroacyl-[acyl-carrier protein] => NADP + Acyl-[acyl-carrier protein] | cytosol | 1.3.1.10, 1.3.1.104, 1.3.1.39 | Rectum_out_p_ctg_gfa_seq_fa_len_circular_334844_335593 | -
rxn06698_c0: (3R)-3-Hydroxypalmitoyl-[acyl-carrier protein] hydro-lyase | R-3-hydroxypalmitoyl-acyl-carrierprotein- <=> H2O + 2-Hexadecenoyl-[acyl-carrier protein] | cytosol | 4.2.1.59, 4.2.1.58, 4.2.1.60, 4.2.1.61 | - | -
rxn07579_c0: rxn07579 | H+ + NADH + (2E)-Octadecenoyl-[acp] => NAD + Stearoyl-[acyl-carrier protein] | cytosol | 1.3.1.9 | Rectum_out_p_ctg_gfa_seq_fa_len_circular_334841_335593 | -
rxn34724_c0: RXN-9548 | H2O + Stearoyl-[acyl-carrier protein] => H+ + ACP + ocdca | cytosol | 3.1.2.14 | - | -
rxn07976_c0: 3-hydroxyacyl-[acyl-carrier-protein] dehydratase (n-C12:1) | (R)-3-hydroxy-cis-dodec-5-enoyl-[acyl-carrier protein] => H2O + trans-3-cis-5-dodecenoyl-[acyl-carrier protein] | cytosol | 4.2.1.59, 4.2.1.58, 4.2.1.60, 4.2.1.61 | - | -
rxn08386_c0: enoyl-[acyl-carrier-protein] reductase (NADH) (n-C12:1) | H+ + NADH + trans-3-cis-5-dodecenoyl-[acyl-carrier protein] <=> NAD + cis-dodec-5-enoyl-[acyl-carrier protein] | cytosol | 1.3.1.9 | Rectum_out_p_ctg_gfa_seq_fa_len_circular_334841_335593 | -
rxn08387_c0: enoyl-[acyl-carrier-protein] reductase (NADPH) (n-C12:1) | H+ + NADPH + trans-3-cis-5-dodecenoyl-[acyl-carrier protein] <=> NADP + cis-dodec-5-enoyl-[acyl-carrier protein] | cytosol | 1.3.1.39, 1.3.1.10 | Rectum_out_p_ctg_gfa_seq_fa_len_circular_334844_335593 | -
rxn07977_c0: 3-hydroxyacyl-[acyl-carrier-protein] dehydratase (n-C14:1) | (R)-3-hydroxy-cis-myristol-7-eoyl-[acyl-carrier protein] => H2O + trans-3-cis-7-myristoleoyl-[acyl-carrier protein] | cytosol | 4.2.1.59, 4.2.1.58, 4.2.1.60, 4.2.1.61 | - | -
rxn08390_c0: enoyl-[acyl-carrier-protein] reductase (NADH) (n-C14:1) | H+ + NADH + trans-3-cis-7-myristoleoyl-[acyl-carrier protein] <=> NAD + Tetradecenoyl-ACP | cytosol | 1.3.1.9 | Rectum_out_p_ctg_gfa_seq_fa_len_circular_334841_335593 | -
rxn08391_c0: enoyl-[acyl-carrier-protein] reductase (NADPH) (n-C14:1) | H+ + NADPH + trans-3-cis-7-myristoleoyl-[acyl-carrier protein] <=> NADP + Tetradecenoyl-ACP | cytosol | 1.3.1.39, 1.3.1.10 | Rectum_out_p_ctg_gfa_seq_fa_len_circular_334844_335593 | -
rxn07978_c0: 3-hydroxyacyl-[acyl-carrier-protein] dehydratase (n-C16:1) | (R)-3-hydroxy-cis-palm-9-eoyl-[acyl-carrier protein] => H2O + trans-3-cis-9-palmitoleoyl-[acyl-carrier protein] | cytosol | 4.2.1.59, 4.2.1.58, 4.2.1.60, 4.2.1.61 | - | -
rxn08394_c0: enoyl-[acyl-carrier-protein] reductase (NADH) (n-C16:1) | H+ + NADH + trans-3-cis-9-palmitoleoyl-[acyl-carrier protein] <=> NAD + Hexadecenoyl-ACP | cytosol | 1.3.1.9 | Rectum_out_p_ctg_gfa_seq_fa_len_circular_334841_335593 | -
rxn08395_c0: enoyl-[acyl-carrier-protein] reductase (NADPH) (n-C16:1) | H+ + NADPH + trans-3-cis-9-palmitoleoyl-[acyl-carrier protein] <=> NADP + Hexadecenoyl-ACP | cytosol | 1.3.1.39, 1.3.1.10 | Rectum_out_p_ctg_gfa_seq_fa_len_circular_334844_335593 | -
rxn07979_c0: 3-hydroxyacyl-[acyl-carrier-protein] dehydratase (n-C18:0) | R-3-Hydroxyoctadecanoyl-acyl-carrierprotein- => H2O + trans-octadec-2-enoyl-[acyl-carrier protein] | cytosol | 4.2.1.59, 4.2.1.58, 4.2.1.60, 4.2.1.61 | - | -
rxn07980_c0: 3-hydroxyacyl-[acyl-carrier-protein] dehydratase (n-C18:1) | (R)-3-hydroxy-cis-vacc-11-enoyl-[acyl-carrier protein] => H2O + trans-3-cis-11-vacceoyl-[acyl-carrier protein] | cytosol | 4.2.1.59, 4.2.1.58, 4.2.1.60, 4.2.1.61 | - | -
rxn08398_c0: enoyl-[acyl-carrier-protein] reductase (NADH) (n-C18:1) | H+ + NADH + trans-3-cis-11-vacceoyl-[acyl-carrier protein] <=> NAD + Octadecenoyl-ACP | cytosol | 1.3.1.9 | Rectum_out_p_ctg_gfa_seq_fa_len_circular_334841_335593 | -
rxn08399_c0: enoyl-[acyl-carrier-protein] reductase (NADPH) (n-C18:1) | H+ + NADPH + trans-3-cis-11-vacceoyl-[acyl-carrier protein] <=> NADP + Octadecenoyl-ACP | cytosol | 1.3.1.39, 1.3.1.10 | Rectum_out_p_ctg_gfa_seq_fa_len_circular_334844_335593 | -
rxn09456_c0: fatty-acyl-ACP hydrolase | H2O + Octadecanoyl-ACP => H+ + ACP + ocdca | cytosol | 3.1.2.14 | - | -

Genes: Rectum_out_p_ctg_gfa_seq_fa_len_circular_1064524_1063010, Rectum_out_p_ctg_gfa_seq_fa_len_circular_327623_328285, Rectum_out_p_ctg_gfa_seq_fa_len_circular_334841_335593, Rectum_out_p_ctg_gfa_seq_fa_len_circular_325554_326378, Rectum_out_p_ctg_gfa_seq_fa_len_circular_328509_329732, Rectum_out_p_ctg_gfa_seq_fa_len_circular_334844_335593, Rectum_out_p_ctg_gfa_seq_fa_len_circular_729033_731339